chlorophyll a degradation I in Brevundimonas naejangsanensis
Subsystem of Brevundimonas-naejangsanensis (paromita98/RECONSTRUCTION-OF-GENOME-SCALE-METABOLIC-MODEL), a genome-scale metabolic model of Brevundimonas naejangsanensis. It holds 3 reactions and 2 genes.

1. chlorophyll chlorophyllidohydrolase, EC 3.1.1.14
   H2O + Chlorophyll a <=> 2 H+ + Phytol + Chlorophyllide  (cytosol)
   Genes: NZ_CP032707_1_1204356_1203604
   KEGG R05618; MetaNetX MNXR109716

2. chlorophyll chlorophyllidohydrolase, EC 3.1.1.14
   H2O + Chlorophyll b <=> Phytol + Chlorophyllide b  (cytosol)
   Genes: NZ_CP032707_1_1204356_1203604

3. pheophorbide-a,NADPH:oxygen oxidoreductase (biladiene-forming), EC 1.14.15.17, 1.14.12.20
   H+ + O2 + NADPH + Pheophorbide a <=> NADP + Red chlorophyll catabolite  (cytosol)
   Genes: NZ_CP032707_1_1237492_1238529

Genes: NZ_CP032707_1_1204356_1203604, NZ_CP032707_1_1237492_1238529